Pathway: RNA polymerase - Leuconostoc mesenteroides KFRI-MG
KEGG pathway lmk03020
Organism: Leuconostoc mesenteroides KFRI-MG (Prokaryotes > Bacteria > Bacilli > Leuconostoc)
Derived from the reference map by orthology, which does not show that the pathway is active here.
Class: Genetic Information Processing > Transcription

Genes
  LMES_1593: DNA-directed RNA polymerase, beta subunit/140 kD subunit [K03043; EC 2.7.7.6]
  LMES_1592: DNA-directed RNA polymerase, beta' subunit/160 kD subunit [K03046; EC 2.7.7.6]
  LMES_0172: DNA-directed RNA polymerase, alpha subunit/40 kD subunit [K03040; EC 2.7.7.6]
  LMES_1480: DNA-directed RNA polymerase, subunit K/omega [K03060; EC 2.7.7.6]
  LMES_0445: DNA-directed RNA polymerase, delta subunit [K03048]
